One subsystem of AGORA2 Staphylococcus aureus M0144, a genome-scale metabolic model of Staphylococcus aureus M0144, version 2.01: 33 reactions and 26 genes.

reaction | equation | compartment | EC | gene rule | PMID
(S)-2-methylbutanoyl-CoA:enzyme N6-(dihydrolipoyl)lysine S-(2-methylbutanoyl)transferase | 2-methylbutanoyl-CoA(4-) + dihydrolipoamide <=> S-(2-Methylbutanoyl)-dihydrolipoamide + Coenzyme A | cytosol | 2.3.1.168 | UG5_RS15525 | -
3-methylbutanoyl-CoA:enzyme N6-(dihydrolipoyl)lysine | dihydrolipoamide + Isovaleryl-CoA <=> S-(2-Methylbutanoyl)-dihydrolipoamide + Coenzyme A | cytosol | 2.3.1.168 | UG5_RS15525 | -
LPAMMBT2 | 2-Methyl-1-hydroxybutyl-TPP + lipoamide <=> S-(2-Methylbutanoyl)-dihydrolipoamide + Thiamine diphosphate | cytosol | 1.2.4.4 | UG5_RS15535 and UG5_RS15530 | -
Branched-chain alpha-keto acid dehydrogenase, E1 component, beta subunit (EC 1.2.4.4) | 3-methyl-2-oxobutanoate + proton + Thiamine diphosphate => 2-Methyl-1-hydroxypropyl-TPP + Carbon dioxide | cytosol | 1.2.4.4 | UG5_RS15530 and UG5_RS15535 | -
LPAMMPT | 2-Methyl-1-hydroxypropyl-TPP + lipoamide <=> S-(2-Methylpropanoyl)-dihydrolipoamide + Thiamine diphosphate | cytosol | 1.2.4.4 | UG5_RS15530 and UG5_RS15535 | -
2-methylpropanoyl-coa[c]:enzyme N6-(dihydrolipoyl)lysine | dihydrolipoamide + isobutyryl-CoA(4-) <=> S-(2-Methylpropanoyl)-dihydrolipoamide + Coenzyme A | cytosol | 2.3.1.168 | UG5_RS15525 | -
3 methyl 2 oxopentanoate decarboxylase | 3-methyl-2-oxopentanoate + proton + Thiamine diphosphate => 2-Methyl-1-hydroxybutyl-TPP + Carbon dioxide | cytosol | 1.2.4.4 | UG5_RS15535 and UG5_RS15530 | -
4-methyl-2-oxopentanoate decarboxylase | 4-methyl-2-oxopentanoate + proton + Thiamine diphosphate => 3-Methyl-1-hydroxybutyl-TPP + Carbon dioxide | cytosol | 1.2.4.4 | UG5_RS15530 and UG5_RS15535 | -
LPAMMBT | 3-Methyl-1-hydroxybutyl-TPP + lipoamide <=> S-(3-Methylbutanoyl)-dihydrolipoamide + Thiamine diphosphate | cytosol | 1.2.4.4 | UG5_RS15535 and UG5_RS15530 | -
(S)-2-Aceto-2-hydroxybutanoate pyruvate-lyase (carboxylating) | 2-Oxobutanoate + Hydroxy ethyl Thiamin diphosphate <=> (S)-2-Aceto-2-hydroxybutanoate + Thiamine diphosphate | cytosol | 2.2.1.6 | 1158511.3.125_6.peg or 1158511.3.126_7.peg | -
(S)-2-Aceto-2-hydroxybutanoate isomerase | (S)-2-Aceto-2-hydroxybutanoate <=> (R)-3-Hydroxy-3-methyl-2-oxopentanoate | cytosol | 1.1.1.86, 5.4.99.3 | UG5_RS04690 | -
(R)-2,3-Dihydroxy-3-methylpentanoate:NADP+ oxidoreductase | (R)-2,3-Dihydroxy-3-methylpentanoate + Nicotinamide adenine dinucleotide phosphate <=> (R)-3-Hydroxy-3-methyl-2-oxopentanoate + proton + Nicotinamide adenine dinucleotide phosphate - reduced | cytosol | 1.1.1.86 | UG5_RS04690 | -
ketol-acid reductoisomerase (2-Acetolactate) | (S)-2-Aceto-2-hydroxybutanoate + proton + Nicotinamide adenine dinucleotide phosphate - reduced <=> (R)-2,3-Dihydroxy-3-methylpentanoate + Nicotinamide adenine dinucleotide phosphate | cytosol | 1.1.1.86 | 1158511.3.127.peg | -
Dihydroxy-acid dehydratase (2,3-dihydroxy-3-methylpentanoate) | (R)-2,3-Dihydroxy-3-methylpentanoate => 3-methyl-2-oxopentanoate + Water | cytosol | 4.2.1.9 | 1158511.3.124.peg | -
Isoleucine Transaminase | 2-Oxoglutarate + L-isoleucine <=> 3-methyl-2-oxopentanoate + L-glutamate | cytosol | 2.6.1.42 | 1158511.3.1289_18.peg | -
Leucine Transaminase | 2-Oxoglutarate + L-leucine <=> 4-methyl-2-oxopentanoate + L-glutamate | cytosol | 2.6.1.42, 2.6.1.6, 2.6.1.67 | 1158511.3.1289_18.peg | -
Valine Transaminase | 2-Oxoglutarate + L-valine <=> 3-methyl-2-oxobutanoate + L-glutamate | cytosol | 2.6.1.42, 2.6.1.6 | 1158511.3.1289_18.peg | -
3-methyl-2-oxobutanoate synthase | 3-Carboxy-3-hydroxy-4-methylpentanoate + Coenzyme A + proton <=> 3-methyl-2-oxobutanoate + Acetyl-CoA + Water | cytosol | 2.3.3.13, 4.1.3.12 | 1158511.3.128.peg | -
pyruvatethiamin diphosphate acetaldehydetransferase | proton + Pyruvate + Thiamine diphosphate => Carbon dioxide + Hydroxy ethyl Thiamin diphosphate | cytosol | 2.2.1.6 | UG5_RS08780 or (UG5_RS04680 and UG5_RS04685) or UG5_RS05470 or (UG5_RS13050 and UG5_RS13055) | -
2-Acetolactate pyruvate-lyase (carboxylating) | (S)-2-Acetolactate + Thiamine diphosphate <=> Hydroxy ethyl Thiamin diphosphate + Pyruvate | cytosol | 2.2.1.6 | 1158511.3.125_6.peg or 1158511.3.126_7.peg | -
Lipoamide synthase | S-Acetyldihydrolipoamide + Thiamine diphosphate => Hydroxy ethyl Thiamin diphosphate + lipoamide | cytosol | 1.2.4.1 | UG5_RS13050 and UG5_RS13055 | -
(S)-2-methylbutanoyl-CoA:oxygen 2,3-oxidoreductase | 2 2-methylbutanoyl-CoA(4-) + O2 => 2 2-methylcrotonoyl-CoA(4-) + 2 Water | cytosol | 1.3.8.1 | UG5_RS08715 or UG5_RS05835 | -
dihydroxy-acid dehydratase (2,3-dihydroxy-3-methylbutanoate) | (R)-2,3-Dihydroxy-3-methylbutanoate => 3-methyl-2-oxobutanoate + Water | cytosol | 4.2.1.9 | 1158511.3.124.peg | -
3 hydroxyisobutyrate dehydrogenase | 3-hydroxy-2-methylpropanoate + Nicotinamide adenine dinucleotide => 2-methyl-3-oxopropanoate + proton + Nicotinamide adenine dinucleotide - reduced | cytosol | 1.1.1.31 | UG5_RS06140 or UG5_RS08995 | -
(2R,3S)-3-methylmalate:NAD+ oxidoreductase | D-erythro-3-Methylmalate + Nicotinamide adenine dinucleotide => 2-Oxobutanoate + Carbon dioxide + Nicotinamide adenine dinucleotide - reduced | cytosol | - | 1158511.3.129.peg | -
3-isopropylmalate dehydrogenase (EC 1.1.1.85) | 3-Carboxy-2-hydroxy-4-methylpentanoate + Nicotinamide adenine dinucleotide <=> 3-Carboxy-4-methyl-2-oxopentanoate + proton + Nicotinamide adenine dinucleotide - reduced | cytosol | 1.1.1.85 | 1158511.3.129.peg | -
2-Oxo-4-methyl-3-carboxypentanoate decarboxylation | 3-Carboxy-4-methyl-2-oxopentanoate + proton => 4-methyl-2-oxopentanoate + Carbon dioxide | cytosol | 1.1.1.85 | - | -
3-isopropylmalate dehydratase | 3-Carboxy-2-hydroxy-4-methylpentanoate <=> 2-Isopropylmaleate + Water | cytosol | 4.2.1.33 | 1158511.3.130_15.peg or 1158511.3.131_16.peg | -
2-isopropylmalate hydratase | 2-Isopropylmaleate + Water <=> 3-Carboxy-3-hydroxy-4-methylpentanoate | cytosol | 4.2.1.33 | 1158511.3.130_15.peg or 1158511.3.131_16.peg | -
ketol-acid reductoisomerase (2,3-dihydroxy-3-methylbutanoate) | (R)-2,3-Dihydroxy-3-methylbutanoate + Nicotinamide adenine dinucleotide phosphate <=> (S)-2-Acetolactate + proton + Nicotinamide adenine dinucleotide phosphate - reduced | cytosol | 1.1.1.86 | 1158511.3.127.peg | -
(S)-2-Acetolactate isomerase | (S)-2-Acetolactate <=> 2-Oxo-3-hydroxyisovalerate | cytosol | 5.4.99.3, 1.1.1.86 | 1158511.3.127.peg | -
ketol-acid reductoisomerase (2,3-dihydroxy-3-methylbutanoate) | (R)-2,3-Dihydroxy-3-methylbutanoate + Nicotinamide adenine dinucleotide phosphate <=> 2-Oxo-3-hydroxyisovalerate + proton + Nicotinamide adenine dinucleotide phosphate - reduced | cytosol | 1.1.1.86 | 1158511.3.127.peg | -
2-Methylacetyl-CoA thiolase | 2-methylacetoacetyl-CoA(4-) + Coenzyme A => Acetyl-CoA + Propanoyl-CoA | cytosol | 2.3.1.16 | UG5_RS10625 or UG5_RS08990 or UG5_RS09585 | -

Subsystem: Valine, leucine, and isoleucine metabolism